Oxidative Phosphorylation in an organism or community that the file does not name
Subsystem of iEco1712_pan (laurashub/BMI206IndividualProject), a genome-scale metabolic model of an organism or community that the file does not name. It holds 55 reactions and 97 genes.

1. 2-deoxyglucose-6-phosphatase
   2-deoxy-D-glucose 6-phosphate + H2O => 2-deoxy-D-glucose + Phosphate  (cytosol)
   Genes: ABE1681

2. 2-dehydro-3-deoxyphosphogluconate aldolase
   2-dehydro-3-deoxy-D-gluconate-6-phosphate <=> D-glyceraldehyde-3-phosphate + Pyruvate  (cytosol)
   Genes: ADYe55

3. pyruvate oxidase, EC 1.2.2.2
   H2O + Pyruvate + Ubiquinone-8 => Acetate + CO2 + Ubiquinol-8  (cytosol)
   Genes: ABEb8e

4. ATP synthase (four protons for one ATP) (periplasm), EC 3.6.3.14
   ADP [cytosol] + 4 H+ [periplasm] + Phosphate [cytosol] <=> ATP [cytosol] + H2O [cytosol] + 3 H+ [cytosol]
   Genes: (ABE2fae and ABE2fb0 and ABE2fb3 and ABE2fb5 and ABE2fb7 and ABE2fb9 and ABE2fbc and ABE2fbe) or (ABE2fae and ABE2fb0 and ABE2fb3 and ABE2fb5 and ABE2fb7 and ABE2fb9 and ABE2fbc and ABE2fbe and ABE2fc0)

5. gamma-butyrobetainyl-CoA: carnitine CoA transferase
   gamma-butyrobetainyl-CoA + L-Carnitine <=> L-Carnitinyl-CoA + gamma-butyrobetaine  (cytosol)
   Genes: ABE88

6. carnitine-CoA racemase
   L-Carnitinyl-CoA <=> D-carnitinyl-CoA  (cytosol)
   Genes: ABE82

7. crotonobetainyl-CoA: carnitine CoA transferase
   L-Carnitine + crotonobetainyl-CoA <=> L-Carnitinyl-CoA + crotonobetaine  (cytosol)
   Genes: ABE88

8. Carnityl-CoA dehydratse
   L-Carnitinyl-CoA <=> crotonobetainyl-CoA + H2O  (cytosol)
   Genes: ABE82

9. Crotonobetaine-CoA Ligase
   ATP + CoA + crotonobetaine => ADP + crotonobetainyl-CoA + Phosphate  (cytosol)
   Genes: ABE85

10. Carnitine-CoA Ligase
   ATP + CoA + L-Carnitine => ADP + L-Carnitinyl-CoA + Phosphate  (cytosol)
   Genes: ABE85

11. D-Carnitine-CoA Ligase
   ATP + CoA + D-Carnitine => ADP + D-carnitinyl-CoA + Phosphate  (cytosol)
   Genes: ABE85

12. cytochrome oxidase bd (ubiquinol-8: 2 protons) (periplasm)
   2 H+ [cytosol] + 0.5 O2 [cytosol] + Ubiquinol-8 [cytosol] => H2O [cytosol] + 2 H+ [periplasm] + Ubiquinone-8 [cytosol]
   Genes: (ABEce4 and ABEce6) or (ABE9c3 and ABE9c5)

13. cytochrome oxidase bo3 (ubiquinol-8: 4 protons) (periplasm)
   4 H+ [cytosol] + 0.5 O2 [cytosol] + Ubiquinol-8 [cytosol] => H2O [cytosol] + 4 H+ [periplasm] + Ubiquinone-8 [cytosol]
   Genes: ABE5cf and ABE5d3 and ABE5d5 and ABE5d7

14. formate dehydrogenase (quinone-8) (periplasm), EC 1.2.2.1
   Formate [periplasm] + 2 H+ [cytosol] + Ubiquinone-8 [cytosol] => CO2 [cytosol] + H+ [periplasm] + Ubiquinol-8 [cytosol]
   Genes: (ABE31a1 and ABE31a4 and ABE31a6) or (ABE1335 and ABE1337 and ABE1339)

15. glycerol-3-phosphate dehydrogenase (ubiquinone-8), EC 1.1.99.5
   Glycerol 3-phosphate + Ubiquinone-8 => Dihydroxyacetone phosphate + Ubiquinol-8  (cytosol)
   Genes: (ABE1cfe and ABE1d00 and ABE1d02) or (ABE2bb7)

16. Glucose dehydrogenase (ubiquinone-8 as acceptor) (periplasm)
   D-Glucose [periplasm] + H2O [periplasm] + Ubiquinone-8 [cytosol] => D-Gluconate [periplasm] + H+ [periplasm] + Ubiquinol-8 [cytosol]
   Genes: (ABE1b1) or (ABEb24)

17. hydrogenase (ubiquinone-8: 2 protons) (periplasm), EC 1.18.99.1
   H2 [cytosol] + 2 H+ [cytosol] + Ubiquinone-8 [cytosol] => 2 H+ [periplasm] + Ubiquinol-8 [cytosol]
   Genes: (ABEcd6 and ABEcd8 and ABEcda) or (ABE2664 and ABE266a) or (ABE22e8 and ABE22ee and ABE22f0 and ABE22f2 and ABE22f4 and ABE22f6)

18. D-lactate dehydrogenase, EC 1.1.2.4
   D-Lactate + Ubiquinone-8 => Pyruvate + Ubiquinol-8  (cytosol)
   Genes: ABE1b88

19. L-Lactate dehydrogenase (ubiquinone), EC 1.1.2.3
   L-Lactate + Ubiquinone-8 => Pyruvate + Ubiquinol-8  (cytosol)
   Genes: ABE2e08

20. NADH dehydrogenase (ubiquinone-8 and 3 protons) (periplasm), EC 1.6.5.3
   4 H+ [cytosol] + NADH [cytosol] + Ubiquinone-8 [cytosol] => 3 H+ [periplasm] + NAD+ [cytosol] + Ubiquinol-8 [cytosol]
   Genes: ABE1d66 and ABE1d69 and ABE1d6c and ABE1d6e and ABE1d70 and ABE1d73 and ABE1d75 and ABE1d77 and ABE1d79 and ABE1d7b and ABE1d7d and ABE1d7f and ABE1d81

21. NADH dehydrogenase (ubiquinone-8 ), EC 1.6.5.3
   H+ + NADH + Ubiquinone-8 => NAD+ + Ubiquinol-8  (cytosol)
   Genes: ABEea2

22. NADPH Quinone Reductase (Ubiquinone-8), EC 1.6.99.6
   H+ + NADPH + Ubiquinone-8 => NADP+ + Ubiquinol-8  (cytosol)
   Genes: ABE26da

23. NAD transhydrogenase
   NAD+ + NADPH => NADH + NADP+  (cytosol)
   Genes: (ABE32af) or (ABE14e8 and ABE14ea)

24. Nitrate reductase (Ubiquinol-8) (periplasm), EC 1.7.99.4
   2 H+ [cytosol] + Nitrate [cytosol] + Ubiquinol-8 [cytosol] => H2O [cytosol] + 2 H+ [periplasm] + Nitrite [cytosol] + Ubiquinone-8 [cytosol]
   Genes: (ABE1319 and ABE131c and ABE1320 and ABE1322) or (ABE1017 and ABE1019 and ABE101b and ABE101d)

25. nitrite Reductase (NADH)
   5 H+ + 3 NADH + Nitrite => 2 H2O + 3 NAD+ + Ammonium  (cytosol)
   Genes: ABE2afb and ABE2afd

26. polyphosphate kinase, EC 2.7.4.1
   ATP + Diphosphate <=> ADP + Inorganic triphosphate  (cytosol)
   Genes: ABE202b

27. polyphosphate kinase, EC 2.7.4.1
   ATP + Phosphate <=> ADP + Diphosphate  (cytosol)
   Genes: ABE202b

28. quinol monooxygenase (Ubiquinol-8)
   2 O2 + Ubiquinol-8 => 2 H+ + 2 Superoxide anion + Ubiquinone-8  (cytosol)
   Genes: ABE26dc

29. phosphoribulokinase
   ATP + alpha-D-Ribose 5-phosphate => ADP + 2 H+ + D-Ribose 1,5-bisphosphate  (cytosol)
   Genes: ABE2ad2

30. succinate dehydrogenase (irreversible), EC 1.3.99.1
   Ubiquinone-8 + Succinate => Fumarate + Ubiquinol-8  (cytosol)
   Genes: ABE99c and ABE9a0 and ABE9a2 and ABE9a4

31. NAD(P) transhydrogenase (periplasm), EC 1.6.1.1
   2 H+ [periplasm] + NADH [cytosol] + NADP+ [cytosol] => 2 H+ [cytosol] + NAD+ [cytosol] + NADPH [cytosol]
   Genes: ABE14e8 and ABE14ea

32. thioredoxin reductase (NADPH), EC 1.8.1.9
   H+ + NADPH + Oxidized thioredoxin => NADP+ + Reduced thioredoxin  (cytosol)
   Genes: (ABE3045 and ABEbca) or (ABE2135)

33. cytochrome oxidase bd (menaquinol-8: 2 protons) (periplasm)
   2 H+ [cytosol] + Menaquinol 8 [cytosol] + 0.5 O2 [cytosol] => H2O [cytosol] + 2 H+ [periplasm] + Menaquinone 8 [cytosol]
   Genes: ABEce4 and ABEce6

34. Formate Dehydrogenase (menaquinone-8) (periplasm), EC 1.2.2.1
   Formate [periplasm] + 2 H+ [cytosol] + Menaquinone 8 [cytosol] => CO2 [cytosol] + H+ [periplasm] + Menaquinol 8 [cytosol]
   Genes: (ABE1335 and ABE1337 and ABE1339) or (ABE31a1 and ABE31a4 and ABE31a6)

35. Dimethyl sulfoxide reductase (Menaquinol 8)
   Dimethyl sulfoxide + Menaquinol 8 => Dimethyl sulfide + H2O + Menaquinone 8  (cytosol)
   Genes: (ABE14b6 and ABE14bb and ABE14bd and ABE14bf) or (ABEbe4 and ABEbe6 and ABEbe8)

36. glycerol-3-phosphate dehydrogenase (menaquinone-8), EC 1.1.99.5
   Glycerol 3-phosphate + Menaquinone 8 => Dihydroxyacetone phosphate + Menaquinol 8  (cytosol)
   Genes: ABE1cfe and ABE1d00 and ABE1d02

37. Dimethyl sulfoxide reductase (Menaquinol 8) (periplasm)
   Dimethyl sulfoxide [periplasm] + Menaquinol 8 [cytosol] => Dimethyl sulfide [periplasm] + H2O [periplasm] + Menaquinone 8 [cytosol]
   Genes: ABE1864 and ABE1866

38. Hydrogenase (menaquinone8: 2 protons) (periplasm), EC 1.18.99.1
   H2 [cytosol] + 2 H+ [cytosol] + Menaquinone 8 [cytosol] => 2 H+ [periplasm] + Menaquinol 8 [cytosol]
   Genes: (ABEcd6 and ABEcd8 and ABEcda) or (ABE2664 and ABE266a)

39. Nitrate reductase (Menaquinol-8) (periplasm)
   2 H+ [cytosol] + Menaquinol 8 [cytosol] + Nitrate [cytosol] => H2O [cytosol] + 2 H+ [periplasm] + Menaquinone 8 [cytosol] + Nitrite [cytosol]
   Genes: (ABE1319 and ABE131c and ABE1320 and ABE1322) or (ABE1017 and ABE1019 and ABE101b and ABE101d)

40. L-Lactate dehydrogenase (menaquinone), EC 1.1.2.3
   L-Lactate + Menaquinone 8 => Menaquinol 8 + Pyruvate  (cytosol)
   Genes: ABE2e08

41. quinol monooxygenase (menaquinol 8)
   Menaquinol 8 + 2 O2 => 2 H+ + Menaquinone 8 + 2 Superoxide anion  (cytosol)
   Genes: ABE26dc

42. NADH dehydrogenase (menaquinone-8 and 0 protons), EC 1.6.5.3
   H+ + Menaquinone 8 + NADH => Menaquinol 8 + NAD+  (cytosol)
   Genes: ABEea2

43. Trimethylamine N-oxide reductase (menaquinol 8)
   H+ + Menaquinol 8 + Trimethylamine N-oxide => H2O + Menaquinone 8 + trimethylamine  (cytosol)
   Genes: (ABE14b6 and ABE14bb and ABE14bd and ABE14bf) or (ABEbe4 and ABEbe6 and ABEbe8)

44. NADH dehydrogenase (menaquinone-8 and 3 protons) (periplasm), EC 1.6.5.3
   4 H+ [cytosol] + Menaquinone 8 [cytosol] + NADH [cytosol] => 3 H+ [periplasm] + Menaquinol 8 [cytosol] + NAD+ [cytosol]
   Genes: ABE1d66 and ABE1d69 and ABE1d6c and ABE1d6e and ABE1d70 and ABE1d73 and ABE1d75 and ABE1d77 and ABE1d79 and ABE1d7b and ABE1d7d and ABE1d7f and ABE1d81

45. Trimethylamine N-oxide reductase (menaquinol 8) (periplasm)
   H+ [periplasm] + Menaquinol 8 [cytosol] + Trimethylamine N-oxide [periplasm] => H2O [periplasm] + Menaquinone 8 [cytosol] + trimethylamine [periplasm]
   Genes: (ABE1864 and ABE1866) or (ABEd2a and ABEd2c)

46. NADPH Quinone Reductase (Menaquinone-8), EC 1.6.99.6
   H+ + Menaquinone 8 + NADPH => Menaquinol 8 + NADP+  (cytosol)
   Genes: ABE26da

47. Dimethyl sulfoxide reductase (Demethylmenaquinol 8)
   2-Demethylmenaquinol 8 + Dimethyl sulfoxide => 2-Demethylmenaquinone 8 + Dimethyl sulfide + H2O  (cytosol)
   Genes: ABEbe4 and ABEbe6 and ABEbe8

48. glycerol-3-phosphate dehydrogenase (demethylmenaquinone-8), EC 1.1.99.5
   2-Demethylmenaquinone 8 + Glycerol 3-phosphate => 2-Demethylmenaquinol 8 + Dihydroxyacetone phosphate  (cytosol)
   Genes: ABE1cfe and ABE1d00 and ABE1d02

49. Dimethyl sulfoxide reductase (Demethylmenaquinol 8) (periplasm)
   2-Demethylmenaquinol 8 [cytosol] + Dimethyl sulfoxide [periplasm] => 2-Demethylmenaquinone 8 [cytosol] + Dimethyl sulfide [periplasm] + H2O [periplasm]
   Genes: ABE1864 and ABE1866

50. Hydrogenase (Demethylmenaquinone-8: 2 protons) (periplasm), EC 1.18.99.1
   2-Demethylmenaquinone 8 [cytosol] + H2 [cytosol] + 2 H+ [cytosol] => 2-Demethylmenaquinol 8 [cytosol] + 2 H+ [periplasm]
   Genes: (ABEcd6 and ABEcd8 and ABEcda) or (ABE2664 and ABE266a)

51. Trimethylamine N-oxide reductase (demethylmenaquinol 8)
   2-Demethylmenaquinol 8 + H+ + Trimethylamine N-oxide => 2-Demethylmenaquinone 8 + H2O + trimethylamine  (cytosol)
   Genes: ABEbe4 and ABEbe6 and ABEbe8

52. NADH dehydrogenase (demethylmenaquinone-8 and 3 protons) (periplasm), EC 1.6.5.3
   2-Demethylmenaquinone 8 [cytosol] + 4 H+ [cytosol] + NADH [cytosol] => 2-Demethylmenaquinol 8 [cytosol] + 3 H+ [periplasm] + NAD+ [cytosol]
   Genes: ABE1d66 and ABE1d69 and ABE1d6c and ABE1d6e and ABE1d70 and ABE1d73 and ABE1d75 and ABE1d77 and ABE1d79 and ABE1d7b and ABE1d7d and ABE1d7f and ABE1d81

53. Trimethylamine N-oxide reductase (demethylmenaquinol 8) (periplasm)
   2-Demethylmenaquinol 8 [cytosol] + H+ [periplasm] + Trimethylamine N-oxide [periplasm] => 2-Demethylmenaquinone 8 [cytosol] + H2O [periplasm] + trimethylamine [periplasm]
   Genes: (ABE1864 and ABE1866) or (ABEd2a and ABEd2c)

54. NADH dehydrogenase (demethylmenaquinone-8 and 0 protons), EC 1.6.5.3
   2-Demethylmenaquinone 8 + H+ + NADH => 2-Demethylmenaquinol 8 + NAD+  (cytosol)
   Genes: ABEea2

55. NADPH Quinone Reductase (2-Demethylmenaquinone-8), EC 1.6.99.6
   2-Demethylmenaquinone 8 + H+ + NADPH => 2-Demethylmenaquinol 8 + NADP+  (cytosol)
   Genes: ABE26da